One subsystem of I46 (AGStecher/OMM12-Resource), a genome-scale metabolic model of [Clostridium] innocuum: 5 reactions and 2 genes.

1. L-Threonine:NAD+ oxidoreductase, EC 1.1.1.103
   NAD + L-Threonine => H+ + NADH + L-2-Amino-acetoacetate  (cytosol)
   Genes: QQR24470_1

2. Tyramine:oxygen oxidoreductase(deaminating)(flavin-containing), EC 1.4.3.4, 1.4.3.9
   H2O + O2 + Tyramine => H2O2 + NH3 + 4-Hydroxyphenylacetaldehyde  (cytosol)
   Genes: QQR24842_1

3. Aminoacetone:oxygen oxidoreductase(deaminating)(flavin-containing), EC 1.4.3.4, 1.4.3.9
   H2O + O2 + Aminoacetone => H2O2 + NH3 + 2-Oxopropanal  (cytosol)
   Genes: QQR24842_1

4. Phenethylamine:oxygen oxidoreductase (deaminating), EC 1.4.3.4, 1.4.3.9
   H2O + O2 + Phenethylamine => H2O2 + NH3 + alpha-Tolualdehyde  (cytosol)
   Genes: QQR24842_1

5. 4-(2-Aminoethyl)-1,2-benzenediol:oxygen oxidoreductase(deaminating)(flavin-containing), EC 1.4.3.4, 1.4.3.9
   H2O + O2 + Dopamine => H2O2 + NH3 + Protocatechuatealdehyde  (cytosol)
   Genes: QQR24842_1

Genes: QQR24470_1, QQR24842_1

Subsystem: L-threonine degradation III (to methylglyoxal)